AGORA2 Escherichia coli KTE224: Methane metabolism
Organism: Escherichia coli KTE224
5 reactions and 6 genes.

1. 6-phospho-3-hexuloisomerase, EC 5.3.1.27
   D-arabino-6-Phospho-hex-3-ulose ⇌ D-Fructose 6-phosphate  (cytosol)
   Genes: WP_000339041.1 or (A17M_RS01535 or WP_001149592.1)

2. alpha,beta-Dihydroxyethyl-TPP:formaldehyde glycolaldehydetransferase
   alpha,beta-Dihydroxyethyl-ThDP + formaldehyde ⇌ glycerone + H+ + Thiamine diphosphate  (cytosol)
   Genes: WP_000006816.1

3. D-Xylulose-5-phosphate:formaldehyde glycolaldehydetransferase
   formaldehyde + D-xylulose 5-phosphate(2-) ⇌ glycerone + Glyceraldehyde 3-phosphate  (cytosol)
   Genes: WP_000006816.1

4. formaldehyde dehydrogenase, EC 1.1.1, 1.1.1.284
   hydroxymethylglutathione + NAD+ ⇌ S-formylglutathionate(1-) + H+ + NADH  (cytosol)
   Genes: A17M_RS18275 or WP_001546513.1

5. S-(hydroxymethyl)glutathione:NADP+ oxidoreductase, EC 1.1.1.284
   S-(hydroxymethyl)glutathione(1-) + NADP+ ⇌ S-formylglutathionate(1-) + H+ + NADPH  (cytosol)
   Genes: WP_001546513.1 or A17M_RS18275